Citric acid cycle in Bacteroides vulgatus ERR1203951
Subsystem of AGORA2 Bacteroides vulgatus ERR1203951, a genome-scale metabolic model of Bacteroides vulgatus ERR1203951, version 2.01. It holds 16 reactions and 14 genes.

- Citrate <=> cis-Aconitate + Water in the cytosol. aconitase (half-reaction A, Citrate hydro-lyase) (EC 4.2.1.3), encoded by ERR1203951.contigs.RAST.CDS.4604 and unknown gene.
- cis-Aconitate + Water <=> Isocitrate in the cytosol. aconitase (half-reaction B, Isocitrate hydro-lyase) (EC 4.2.1.3), encoded by ERR1203951.contigs.RAST.CDS.4604 and unknown gene.
- Isocitrate + Nicotinamide adenine dinucleotide <=> 2-Oxoglutarate + Carbon dioxide + Nicotinamide adenine dinucleotide - reduced in the cytosol. isocitrate dehydrogenase NAD (EC 1.1.1.41), no gene assigned.
- Isocitrate + Nicotinamide adenine dinucleotide phosphate <=> 2-Oxoglutarate + Carbon dioxide + Nicotinamide adenine dinucleotide phosphate - reduced in the cytosol. isocitrate dehydrogenase (NADP) (EC 1.1.1.42), no gene assigned.
- Carbon dioxide + Reduced ferredoxin + Succinyl-CoA <=> 2-Oxoglutarate + Coenzyme A + Oxidized ferredoxin + proton in the cytosol. 2-oxoglutarate synthase (rev) (EC 1.2.7.3), encoded by (ERR1203951.contigs.RAST.CDS.2637 or ERR1203951.contigs.RAST.CDS.3362) or ERR1203951.contigs.RAST.CDS.3359 or (ERR1203951.contigs.RAST.CDS.2636 or ERR1203951.contigs.RAST.CDS.3360) or ERR1203951.contigs.RAST.CDS.3363.
- Citrate + Coenzyme A + proton <=> Acetyl-CoA + Water + Oxaloacetate in the cytosol. Oxaloacetate synthase, reversible (EC 2.3.3.1, 2.3.3.3, 4.1.3.7), encoded by ERR1203951.contigs.RAST.CDS.4602.
- L-malate + Nicotinamide adenine dinucleotide <=> proton + Nicotinamide adenine dinucleotide - reduced + Oxaloacetate in the cytosol. Malate Dehydrogenase (EC 1.1.1.299, 1.1.1.37), encoded by ERR1203951.contigs.RAST.CDS.3481 or ERR1203951.contigs.RAST.CDS.1038.
- ATP + Oxaloacetate <=> ADP + Carbon dioxide + Phosphoenolpyruvate in the cytosol. phosphoenolpyruvate carboxykinase (EC 4.1.1.49), encoded by ERR1203951.contigs.RAST.CDS.2634.
- Flavin adenine dinucleotide reduced + Ubiquinone-8 <=> Flavin adenine dinucleotide oxidized + Ubiquinol-8 in the cytosol. succinate dehyrdogenase (EC 1.3.99.1), encoded by ERR1203951.contigs.RAST.CDS.404 and ERR1203951.contigs.RAST.CDS.405.
- Fumarate + Menaquinol 8 => Menaquinone 8 + Succinate in the cytosol. fumarate reductase (EC 1.3.99.1), encoded by ERR1203951.contigs.RAST.CDS.405 or (ERR1203951.contigs.RAST.CDS.405 and ERR1203951.contigs.RAST.CDS.404).
- Flavin adenine dinucleotide oxidized + Succinate <=> Flavin adenine dinucleotide reduced + Fumarate in the cytosol. succinate dehydrogenase (EC 1.3.5.2), encoded by ERR1203951.contigs.RAST.CDS.404 and ERR1203951.contigs.RAST.CDS.405 and unknown gene.
- 2-Demethylmenaquinol 8 + Fumarate => 2-Demethylmenaquinone 8 + Succinate in the cytosol. fumarate reductase (EC 1.3.99.1), encoded by ERR1203951.contigs.RAST.CDS.405 or (ERR1203951.contigs.RAST.CDS.405 and ERR1203951.contigs.RAST.CDS.404).
- Ubiquinone-8 + Succinate => Fumarate + Ubiquinol-8 in the cytosol. succinate dehydrogenase (irreversible) (EC 1.3.5.2), encoded by ERR1203951.contigs.RAST.CDS.405 or (ERR1203951.contigs.RAST.CDS.405 and ERR1203951.contigs.RAST.CDS.404).
- Fumarate + Ubiquinol-8 => Ubiquinone-8 + Succinate in the cytosol. fumarate reductase (EC 1.3.99.1), no gene assigned.
- ATP + Coenzyme A + Succinate <=> ADP + hydrogenphosphate + Succinyl-CoA in the cytosol. succinyl-CoA synthetase (ADP-forming) (EC 6.2.1.5), no gene assigned.
- Fumarate + Water <=> L-malate in the cytosol. Fumarase (EC 4.2.1.2), encoded by ERR1203951.contigs.RAST.CDS.4799.

Genes: ERR1203951.contigs.RAST.CDS.4604, ERR1203951.contigs.RAST.CDS.405, ERR1203951.contigs.RAST.CDS.404, ERR1203951.contigs.RAST.CDS.4799, ERR1203951.contigs.RAST.CDS.3481, ERR1203951.contigs.RAST.CDS.1038, ERR1203951.contigs.RAST.CDS.4602, ERR1203951.contigs.RAST.CDS.2637, ERR1203951.contigs.RAST.CDS.3362, ERR1203951.contigs.RAST.CDS.3359, ERR1203951.contigs.RAST.CDS.2636, ERR1203951.contigs.RAST.CDS.3360, ERR1203951.contigs.RAST.CDS.3363, ERR1203951.contigs.RAST.CDS.2634